# Sulfur cycle - Alteromonas sp. Mex14
KEGG pathway altm01320
Organism: Alteromonas sp. Mex14 (Prokaryotes > Bacteria > other Gammaproteobacteria > Alteromonas)
The steps and any description are KEGG's general ones. This genome's genes are matched to them by orthology.
Only part of this genome's gene assignments is listed here.
Class: Pathway map

[Reactions]
  Adenylyl sulfate => 3'-Phosphoadenylyl sulfate. ATP + Adenylyl sulfate <=> ADP + 3'-Phosphoadenylyl sulfate (R00509, EC 2.7.1.25). Catalysed by adenylylsulfate kinase: BM527_06100.

[Modules complete in this genome]
  Assimilatory sulfate reduction, sulfate => H2S (M00176)
